Shewanella_frigidimarina_NCIMB_400_SEED_model (yw595/SEED): Pterin biosynthesis
Organism: Shewanella frigidimarina NCIMB 400
8 reactions and 5 genes.

- H2O + GTP => Formamidopyrimidine nucleoside triphosphate in the cytosol. GTP 7,8-8,9-dihydrolase (EC 3.5.4.16), encoded by (peg.3033) or (peg.3652).
- H2O + Formamidopyrimidine nucleoside triphosphate <=> Formate + H+ + 2,5-Diaminopyrimidine nucleoside triphosphate in the cytosol. Formamidopyrimidine nucleoside triphosphate 7,8-8,9-dihydrolase (EC 3.5.4.16), encoded by (peg.3033) or (peg.3652).
- 2,5-Diaminopyrimidine nucleoside triphosphate <=> 2,5-Diamino-6-(5'-triphosphoryl-3',4'-trihydroxy-2'-oxopentyl)- amino-4-oxopyrimidine in the cytosol. GTP 7,8-8,9-dihydrolase (EC 3.5.4.16), encoded by (peg.3033) or (peg.3652).
- 2,5-Diamino-6-(5'-triphosphoryl-3',4'-trihydroxy-2'-oxopentyl)- amino-4-oxopyrimidine => H2O + 7,8-Dihydroneopterin 3'-triphosphate in the cytosol. 2-Amino-4-hydroxy-6-(erythro-1,2,3-trihydroxypropyl) (EC 3.5.4.16), encoded by (peg.3033) or (peg.3652).
- NADH + H+ + Dihydrobiopterin <=> NAD + Tetrahydrobiopterin in the cytosol. NADH:6,7-dihydropteridine oxidoreductase (EC 1.5.1.34), encoded by peg.1361.
- NADPH + H+ + Dihydrobiopterin <=> NADP + Tetrahydrobiopterin in the cytosol. NADPH:6,7-dihydropteridine oxidoreductase (EC 1.5.1.34), encoded by peg.1361.
- O2 + L-Phenylalanine + Tetrahydrobiopterin => L-Tyrosine + 4a-Hydroxytetrahydrobiopterin in the cytosol. L-phenylalanine,tetrahydrobiopterin:oxygen (EC 1.14.16.1), encoded by peg.1278.
- 4a-Hydroxytetrahydrobiopterin <=> H2O + Dihydrobiopterin in the cytosol. 4a-hydroxytetrahydrobiopterin hydro-lyase (EC 4.2.1.96), encoded by peg.1279.